# Quorum sensing - Pseudomonas sp. VLB120
KEGG pathway psv02024
Organism: Pseudomonas sp. VLB120 (Prokaryotes > Bacteria > other Gammaproteobacteria > Pseudomonas)
Projected from a reference pathway through KEGG orthologs, so not all of it need apply to this organism.
Only part of this genome's gene assignments is listed here.
Class: Cellular Processes > Cellular community - prokaryotes

## Interactions and regulation (reference wiring, genes placed by orthology)
  Key: -> activation, -| inhibition, => induced expression, =| repressed expression, --- binding, -+- dissociation, ..> indirect effect, -/- lost interaction, ... state change.
  PVLB_13800 [qseC]/PVLB_16475 [qseC] -> PVLB_13805 [qseB]/PVLB_16480 [qseB]; PVLB_16140 [kdpE] (phosphorylation)
  PVLB_18390 [crp]/PVLB_23085 [crp] => PVLB_00690 [zur]

## Genes
  ribA (PVLB_22595): GTP cyclohydrolase II [K01497; EC 3.5.4.25]
  PVLB_06945: phospho-2-dehydro-3-deoxyheptonate aldolase [K01626; EC 2.5.1.54]
  PVLB_08330: phospho-2-dehydro-3-deoxyheptonate aldolase [K01626; EC 2.5.1.54]
  PVLB_13280: phospho-2-dehydro-3-deoxyheptonate aldolase [K01626; EC 2.5.1.54]
  PVLB_23120: anthranilate synthase component I [K01657; EC 4.1.3.27]
  PVLB_23105: anthranilate synthase component II [K01658; EC 4.1.3.27]
  PVLB_18115: long-chain-fatty-acid--CoA ligase [K01897; EC 6.2.1.3]
  PVLB_18120: long-chain-fatty-acid--CoA ligase [K01897; EC 6.2.1.3]
  PVLB_21930: ABC transporter-like protein [K01995]
  PVLB_02885: extracellular ligand-binding receptor [K01999]
  PVLB_10565: spermidine/putrescine ABC transporter ATPase [K02052]
  PVLB_10125: binding-protein-dependent transport system inner membrane protein [K02053]
  PVLB_19725: extracellular solute-binding protein [K02055]
  secA (PVLB_04550): preprotein translocase subunit SecA [K03070; EC 7.4.2.8]
  secE (PVLB_23000): preprotein translocase subunit SecE [K03073]
  secG (PVLB_03510): preprotein translocase subunit SecG [K03075]
  secY (PVLB_22830): preprotein translocase subunit SecY [K03076]
  PVLB_19835: signal recognition particle protein [K03106; EC 3.6.5.4]
  yajC (PVLB_20765): preprotein translocase subunit YajC [K03210]
  hfq (PVLB_02725): host factor-I protein [K03666]
  PVLB_13800: integral membrane sensor signal transduction histidine kinase [K07645; EC 2.7.13.3]
  PVLB_16475: integral membrane sensor signal transduction histidine kinase [K07645; EC 2.7.13.3]
  PVLB_13805: two component transcriptional regulator [K07666]
  PVLB_16480: two component transcriptional regulator [K07666]
  PVLB_16140: transcriptional regulator of kdp operon [K07667]
  PVLB_00690: ferric uptake regulator family protein [K09823]
  PVLB_18390: cyclic nucleotide-binding protein [K10914]
  PVLB_23085: DNA-binding transcriptional dual regulator Crp [K10914]
  PVLB_03555: hypothetical protein [K11530; EC 5.3.1.32]
  PVLB_22635: riboflavin biosynthesis protein RibD [K11752; EC 3.5.4.26, 1.1.1.193]
  PVLB_02765: acyl-homoserine-lactone synthase [K13061; EC 2.3.1.184]
  ttgI (PVLB_26117): toluene efflux pump outer membrane protein TtgI [K18139]
